Histidine metabolism - Lacticaseibacillus paracasei W56
KEGG pathway lcw00340
Organism: Lacticaseibacillus paracasei W56 (Prokaryotes > Bacteria > Bacilli > Lacticaseibacillus)
Derived from the reference map by orthology, which does not show that the pathway is active here.
Class: Metabolism > Amino acid metabolism

Histidine biosynthesis, PRPP => histidine (module M00026, partly present)
Step 1: 5-Phospho-alpha-D-ribose 1-diphosphate <=> 1-(5-Phospho-D-ribosyl)-ATP. 1-(5-Phospho-D-ribosyl)-ATP + Diphosphate <=> ATP + 5-Phospho-alpha-D-ribose 1-diphosphate (R01071, EC 2.4.2.17). Catalysed by ATP phosphoribosyltransferase: hisG (BN194_16290); ATP phosphoribosyltransferase regulatory subunit: hisZ (BN194_16300).
Step 2: 1-(5-Phospho-D-ribosyl)-ATP => Phosphoribosyl-AMP. 1-(5-Phospho-D-ribosyl)-ATP + H2O <=> Phosphoribosyl-AMP + Diphosphate (R04035, EC 3.6.1.31). Catalysed by phosphoribosyl-ATP pyrophosphohydrolase: hisE (BN194_16230).
Step 3: Phosphoribosyl-AMP => 5-(5-Phospho-D-ribosylaminoformimino)-1-(5-phosphoribosyl)-imidazole-4-carboxamide. Reaction R04037. No gene is listed for this step.
Step 4: 5-(5-Phospho-D-ribosylaminoformimino)-1-(5-phosphoribosyl)-imidazole-4-carboxamide <=> N-(5'-Phospho-D-1'-ribulosylformimino)-5-amino-1-(5''-phospho-D-ribosyl)-4-imidazolecarboxamide (R04640, EC 5.3.1.16). Catalysed by phosphoribosylformimino-5-aminoimidazole carboxamide ribotide isomerase: hisA (BN194_16250).
Step 5: N-(5'-Phospho-D-1'-ribulosylformimino)-5-amino-1-(5''-phospho-D-ribosyl)-4-imidazolecarboxamide => D-erythro-1-(Imidazol-4-yl)glycerol 3-phosphate. N-(5'-Phospho-D-1'-ribulosylformimino)-5-amino-1-(5''-phospho-D-ribosyl)-4-imidazolecarboxamide + L-Glutamine <=> D-erythro-1-(Imidazol-4-yl)glycerol 3-phosphate + 1-(5'-Phosphoribosyl)-5-amino-4-imidazolecarboxamide + L-Glutamate (R04558, EC 4.3.2.10). Catalysed by imidazole glycerol-phosphate synthase subunit HisF: hisF (BN194_16240); imidazole glycerol-phosphate synthase subunit HisH: hisH (BN194_16260).
Step 6: D-erythro-1-(Imidazol-4-yl)glycerol 3-phosphate => 3-(Imidazol-4-yl)-2-oxopropyl phosphate. D-erythro-1-(Imidazol-4-yl)glycerol 3-phosphate <=> 3-(Imidazol-4-yl)-2-oxopropyl phosphate + H2O (R03457, EC 4.2.1.19). Catalysed by imidazoleglycerol-phosphate dehydratase: hisB (BN194_16270).
Step 7: 3-(Imidazol-4-yl)-2-oxopropyl phosphate <=> L-Histidinol phosphate. L-Histidinol phosphate + 2-Oxoglutarate <=> 3-(Imidazol-4-yl)-2-oxopropyl phosphate + L-Glutamate (R03243, EC 2.6.1.9). Catalysed by histidinol-phosphate aminotransferase: hisC (BN194_16220), hisC_2 (BN194_16310).
Step 8: L-Histidinol phosphate => L-Histidinol. L-Histidinol phosphate + H2O <=> L-Histidinol + Orthophosphate (R03013, EC 3.1.3.15). Catalysed by histidinol-phosphatase (PHP family): BN194_14010.
Step 9: L-Histidinol => L-Histidinal. L-Histidinol + NAD+ <=> L-Histidinal + NADH + H+ (R03012, EC 1.1.1.23). Catalysed by histidinol dehydrogenase: hisD (BN194_16280).
Step 10: L-Histidinal => L-Histidine. L-Histidinal + H2O + NAD+ <=> L-Histidine + NADH + H+ (R01163, EC 1.1.1.23). Catalysed by histidinol dehydrogenase: hisD.
